L2CBR_iJR904.glc.xml.l3fbc (SystemsBioinformatics/cbmpy): Glycolysis / Gluconeogenesis
Organism: an organism or community that the file does not name
18 reactions.
The model file names no subsystems; reactions are grouped by the subsystem or pathway that their identifiers have in BiGG, VMH, KEGG or MetaCyc, so a group may be only a fragment of its pathway.

1. phosphoglycerate mutase (PGM), EC 5.4.2.1, 5.4.2.11, 5.4.2.12
   D-Glycerate 2-phosphate <=> 3-Phospho-D-glycerate  (cytosol)

2. phosphoglycerate kinase (PGK), EC 2.7.2.3
   3-Phospho-D-glycerate + ATP <=> 3-Phospho-D-glyceroyl phosphate + ADP  (cytosol)

3. glyceraldehyde-3-phosphate dehydrogenase (GAPD), EC 1.2.1.12, 1.2.1.59
   Glyceraldehyde 3-phosphate + NAD+ + Phosphate <=> 3-Phospho-D-glyceroyl phosphate + H+ + NADH  (cytosol)

4. enolase (ENO), EC 4.2.1.11
   D-Glycerate 2-phosphate <=> H2O + Phosphoenolpyruvate  (cytosol)

5. pyruvate kinase (PYK), EC 2.7.1.40
   ADP + H+ + Phosphoenolpyruvate => ATP + Pyruvate  (cytosol)

6. pyruvate dehydrogenase (PDH), EC 1.2.1, 1.2.1.51, 1.2.4.1
   CoA + NAD+ + Pyruvate => Acetyl-CoA + CO2 + NADH  (cytosol)

7. phosphoenolpyruvate synthase (PPS), EC 2.7.9.2
   ATP + H2O + Pyruvate => AMP + 2 H+ + Phosphoenolpyruvate + Phosphate  (cytosol)

8. glycogen phosphorylase (GLCP)
   Glycogen + Phosphate => D-Glucose 1-phosphate  (cytosol)

9. glucose-1-phosphate adenylyltransferase (GLGC), EC 2.7.7.27
   ATP + D-Glucose 1-phosphate + H+ => ADPglucose + Diphosphate  (cytosol)

10. glycogen synthase (ADPGlc) (GLCS1), EC 2.4.1.21
   ADPglucose => ADP + Glycogen + H+  (cytosol)

11. Glucose-1-phosphatase (G1PP), EC 3.1.3.10
   D-Glucose 1-phosphate + H2O => D-Glucose + Phosphate  (cytosol)

12. hexokinase (D-glucose:ATP) (HEX1), EC 2.7.1.1, 2.7.1.2
   ATP + D-Glucose => ADP + D-Glucose 6-phosphate + H+  (cytosol)

13. glucose-6-phosphate isomerase (PGI), EC 5.3.1.9
   D-Glucose 6-phosphate <=> D-Fructose 6-phosphate  (cytosol)

14. phosphofructokinase (PFK), EC 2.7.1.11
   ATP + D-Fructose 6-phosphate => ADP + D-Fructose 1,6-bisphosphate + H+  (cytosol)

15. fructose-bisphosphatase (FBP), EC 3.1.3.11
   D-Fructose 1,6-bisphosphate + H2O => D-Fructose 6-phosphate + Phosphate  (cytosol)

16. fructose 6-phosphate aldolase (F6PA), EC 4.1.2
   D-Fructose 6-phosphate <=> Dihydroxyacetone + Glyceraldehyde 3-phosphate  (cytosol)

17. triose-phosphate isomerase (TPI), EC 5.3.1.1
   Dihydroxyacetone phosphate <=> Glyceraldehyde 3-phosphate  (cytosol)

18. fructose-bisphosphate aldolase (FBA), EC 4.1.2.13
   D-Fructose 1,6-bisphosphate <=> Dihydroxyacetone phosphate + Glyceraldehyde 3-phosphate  (cytosol)